blankName (saracardoso/Metabolic_Models): Glucocorticoid biosynthesis
Organism: Homo sapiens
11 reactions and 8 genes.

1. MAR01979, EC 1.1.1.145
   NAD+ + pregnenolone -> H+ + NADH + pregn-5-ene-3,20-dione  (cytosol)
   Genes: HSD3B1 or HSD3B2
   Evidence: PMID 2243100, 2770297, 1944309, 12832414 Closed in the default model.

2. MAR01980, EC 5.3.3.1
   pregn-5-ene-3,20-dione -> progesterone  (cytosol)
   Genes: HSD3B1 or HSD3B2
   Evidence: PMID 2243100, 2770297, 1944309, 12832414 Closed in the default model.

3. MAR01981, EC 1.14.99.9
   H+ + NADPH + O2 + progesterone -> 17alpha-hydroxyprogesterone + H2O + NADP+  (cytosol)
   Genes: CYP17A1
   Evidence: PMID 10406467 Closed in the default model.

4. MAR01985, EC 1.14.99.-
   17alpha-hydroxyprogesterone + NADPH + O2 -> 4-androstene-3,17-dione + acetate + H2O + NADP+  (cytosol)
   Genes: CYP17A1 or BCO2
   Evidence: PMID 7578007, 10049998, 10049998, 7578007

5. MAR01988, EC 1.14.99.10
   17alpha-hydroxyprogesterone + H+ + NADPH + O2 -> 11-deoxycortisol + H2O + NADP+  (cytosol)
   Genes: CYP21A2
   Evidence: PMID 3487786, 3038528

6. MAR01987, EC 1.14.99.-
   17alpha-hydroxyprogesterone + NADPH + O2 <-> 4-androstene-3,17-dione + acetate + H2O + NADP+  (endoplasmic reticulum)
   Genes: CYP17A1 or BCO2
   Evidence: PMID 7578007, 10049998, 10049998, 7578007

7. MAR01995, EC 1.14.15.4
   11-deoxycortisol + H+ + NADPH + O2 -> cortisol + H2O + NADP+  (mitochondria)
   Genes: CYP11B1 or CYP11B2
   Evidence: PMID 2592361, 1741400, 9536209 Closed in the default model.

8. MAR02000, EC 1.14.15.4, 1.14.99.-
   cortisol + H+ + 2 NADPH + O2 -> 11beta-hydroxyandrost-4-ene-3,17-dione + acetate + 2 H2O + 2 NADP+  (mitochondria)
   Genes: CYP17A1 or CYP11B1 or CYP11B2 or BCO2
   Evidence: PMID 10049998

9. MAR01996, EC 1.1.1.146
   cortisol + NADP+ -> cortisone + H+ + NADPH  (cytosol)
   Genes: HSD11B1
   Evidence: PMID 1885595

10. MAR01999, EC 1.14.15.4, 1.14.99.9
   cortisol + H+ + 2 NADPH + O2 -> 11beta-hydroxyandrost-4-ene-3,17-dione + acetate + 2 H2O + 2 NADP+  (cytosol)
   Genes: CYP17A1 or CYP11B1 or CYP11B2 or BCO2
   Evidence: PMID 10049998

11. MAR02001, EC 1.14.15.4, 1.14.99.-
   cortisol + H+ + 2 NADPH + O2 -> 11beta-hydroxyandrost-4-ene-3,17-dione + acetate + 2 H2O + 2 NADP+  (endoplasmic reticulum)
   Genes: CYP17A1 or CYP11B1 or CYP11B2 or BCO2
   Evidence: PMID 10049998 Closed in the default model.

Genes: HSD3B1, HSD3B2, CYP17A1, BCO2, CYP21A2, CYP11B1, CYP11B2, HSD11B1